Path2Models BMID000000141563: Reactions with no subsystem (part 2 of 6)
Organism: Rhodospirillum centenum (strain ATCC 51521 / SW)
835 reactions and 564 genes.

- H(+) + a cis,cis-delta5,17-3-oxo-C36:2-[acp] + NADPH ⇌ a cis,cis-delta5,17-3-hydroxyC36:2[acp] + NADP(+) in the intracellular. MNXR64058_i (EC 1.1.1.100), encoded by MetaCyc_GHCM_1552_MONOMER.
- H(+) + NADPH + a 3-oxo-dodecanoyl-[acp] ⇌ a (R)-3-hydroxydodecanoyl-[acp] + NADP(+) in the intracellular. MNXR23874_i (EC 1.1.1.100), no gene assigned.
- H2O + a trans dodec-2-enoyl-[acp] ⇌ a (R)-3-hydroxydodecanoyl-[acp] in the intracellular. MNXR23875_i (EC 4.2.1.59), no gene assigned.
- H(+) + a cis,cis-delta11,23-3-oxo-C42:2-[acp] + NADPH ⇌ a cis,cis-delta11,23-3-hydroxyC42:2-[acp] + NADP(+) in the intracellular. MNXR64075_i (EC 1.1.1.100), encoded by MetaCyc_GHCM_1552_MONOMER.
- H(+) + NADPH + an acetoacetyl-[acp] ⇌ NADP(+) + a (R)-3-hydroxybutanoyl-[acp] in the intracellular. MNXR23861_i (EC 1.1.1.100), encoded by MetaCyc_GHCM_1552_MONOMER.
- H2O + a crotonyl-[acp] ⇌ a (R)-3-hydroxybutanoyl-[acp] in the intracellular. MNXR20006_i (EC 4.2.1.59), no gene assigned.
- H(+) + NADPH + 3-oxo-eicosatrienoyl-CoA ⇌ NADP(+) + 3-hydroxy-eicosatrienoyl-CoA in the intracellular. MNXR62733_i (EC 1.1.1.100), encoded by MetaCyc_GHCM_1552_MONOMER.
- H(+) + a cis-delta17-3-oxo-C36:1-[acp] + NADPH ⇌ a cis-delta17-3-hydroxyC36:1-[acp] + NADP(+) in the intracellular. MNXR64086_i (EC 1.1.1.100), no gene assigned.
- H(+) + NADPH + a 3-oxo-hexanoyl-[acp] ⇌ an (R)-3-hydroxyhexanoyl-[acp] + NADP(+) in the intracellular. MNXR23864_i (EC 1.1.1.100), no gene assigned.
- H2O + a trans hex-2-enoyl-[acp] ⇌ an (R)-3-hydroxyhexanoyl-[acp] in the intracellular. MNXR23865_i (EC 4.2.1.59), no gene assigned.
- H(+) + a 3-oxo-cis-Δ9-hexadecenoyl-[acp] + NADPH ⇌ a 3R-hydroxy cis Δ9-hexadecenoyl-[acp] + NADP(+) in the intracellular. MNXR20969_i (EC 1.1.1.100), no gene assigned.
- a 3R-hydroxy cis Δ9-hexadecenoyl-[acp] ⇌ a trans-Δ3-cis-Δ9-hexadecenoyl-[acp] + H2O in the intracellular. MNXR20970_i (EC 4.2.1.59), no gene assigned.
- H(+) + NADPH + a 3-oxo-docosapentaenoyl [acp] ⇌ NADP(+) + 3R-hydroxy-docosapentaenoyl [acp] in the intracellular. MNXR62742_i (EC 1.1.1.100), no gene assigned.
- H(+) + a cis-delta5-3-oxo-C24:1-[acp] + NADPH ⇌ a cis-delta5-3-hydroxyC24:1-[acp] + NADP(+) in the intracellular. MNXR64080_i (EC 1.1.1.100), no gene assigned.
- H(+) + a cis,cis-delta15,33-3-oxo-C52:2-[acp] + NADPH ⇌ a cis,cis-delta15,33-3-hydroxy C52:2-[acp] + NADP(+) in the intracellular. MNXR64017_i (EC 1.1.1.100), encoded by MetaCyc_GHCM_1552_MONOMER.
- H(+) + (S)-2-hydroxy-2-ethyl-3-oxobutanoate + NADPH ⇌ (2R,3R)-2,3-dihydroxy-3-methylpentanoate + NADP(+) in the intracellular. MNXR3146_i (EC 1.1.1.86), encoded by MetaCyc_GHCM_1953_MONOMER.
- H(+) + a cis,cis-delta5,23-3-oxo-C42:2-[acp] + NADPH ⇌ a cis,cis-delta5,23-3-hydroxyC42:2-[acp] + NADP(+) in the intracellular. MNXR64024_i (EC 1.1.1.100), encoded by MetaCyc_GHCM_1552_MONOMER.
- H(+) + a cis,cis-delta19,31-3-oxo-C50:2-[acp] + NADPH ⇌ a cis,cis-delta19,31-3-hydroxyC50:2-[acp] + NADP(+) in the intracellular. MNXR64091_i (EC 1.1.1.100), encoded by MetaCyc_GHCM_1552_MONOMER.
- H(+) + a 3-oxo-pimelyl-[acp] methyl ester + NADPH ⇌ a 3R-hydroxypimelyl-[acp] methyl ester + NADP(+) in the intracellular. MNXR21510_i (EC 1.1.1.100), no gene assigned.
- a 3R-hydroxypimelyl-[acp] methyl ester ⇌ an enoylpimelyl-[acp] methyl ester + H2O in the intracellular. MNXR21511_i (EC 4.2.1.59), no gene assigned.
- H(+) + NADPH + 3-[(3aS,4S,7aS)-7a-methyl-1,5-dioxo-octahydro-1H-inden-4-yl]propanoyl-CoA ⇌ 5-hydroxy-3-[(3aS,4S,5R,7aS)-7a-methyl-1,5-dioxo-octahydro-1H-inden-4-yl]propanoyl-CoA + NADP(+) in the intracellular. MNXR22342_i (EC 1.1.1.145), no gene assigned.
- AH2 + (2E)-3-[(3aS,4S,5R,7aS)-5-hydroxy-7a-methyl-1-oxo-octahydro-1H-inden-4-yl]prop-2-enoyl-CoA ⇌ 5-hydroxy-3-[(3aS,4S,5R,7aS)-7a-methyl-1,5-dioxo-octahydro-1H-inden-4-yl]propanoyl-CoA + an oxidized electron acceptor in the intracellular. MNXR62680_i (EC 1.3.99.-), encoded by MetaCyc_GHCM_3074_MONOMER.
- AH2 + fumarate(2-) ⇌ succinate(2-) + an oxidized electron acceptor in the intracellular. succinate:acceptor oxidoreductase (EC 1.3.99.1), encoded by RC1_3939 or RC1_3940 or RC1_3941 or RC1_3942 or MetaCyc_GHCM_3915_MONOMER or MetaCyc_GHCM_3916_MONOMER or MetaCyc_GHCM_3917_MONOMER.
- AH2 + 2-dehydro-D-gluconate ⇌ D-gluconate + an oxidized electron acceptor in the intracellular. D-Gluconate:acceptor 2-oxidoreductase (EC 1.1.99.3), no gene assigned.
- H2O + 3-demethylubiquinol-8 + an oxidized electron acceptor ⇌ 5-methoxy-2-methyl-3-octaprenylhydroquinone + AH2 + dioxygen in the intracellular. MNXR62055_i (EC 1.14.-.-), encoded by MetaCyc_GHCM_2760_MONOMER.
- octan-1-ol + an oxidized electron acceptor ⇌ AH2 + octanal in the intracellular. MNXR62089_i (EC 1.1.99.-), encoded by MetaCyc_GHCM_1569_MONOMER.
- H2O + hydroxylamine + an oxidized electron acceptor ⇌ NH4(+) + AH2 + dioxygen in the intracellular. ammonia monooxygenase (EC 1.14.99.39), encoded by MetaCyc_GHCM_1746_MONOMER.
- pyruvate + AH2 ⇌ (S)-lactate + an oxidized electron acceptor in the intracellular. MNXR62000_i, encoded by MetaCyc_GHCM_256_MONOMER.
- 2 H2O + linoleate + an oxidized electron acceptor ⇌ AH2 + oleate + dioxygen in the intracellular. MNXR58323_i (EC 1.14.19.-, 1.14.19.6), encoded by MetaCyc_GHCM_1716_MONOMER.
- 2 H2O + spheroidene + an oxidized electron acceptor ⇌ AH2 + dioxygen + methoxyneurosporene in the intracellular. MNXR62191_i (EC 1.14.99.-), encoded by MetaCyc_GHCM_2070_MONOMER.
- 2 H2O + demethylspheroidene + an oxidized electron acceptor ⇌ AH2 + 1-hydroxyneurosporene + dioxygen in the intracellular. MNXR62190_i (EC 1.14.99.-), encoded by MetaCyc_GHCM_2070_MONOMER.
- 2 H(+) + AMP + HSO(3)(-) + an oxidized electron acceptor ⇌ AH2 + adenosine 5'-phosphosulfate in the intracellular. AMP,sulfite:acceptor oxidoreductase (adenosine-5'-phosphosulfate-forming) (EC 1.8.99.2), encoded by MetaCyc_GHCM_2159_MONOMER.
- AH2 ⇌ an oxidized electron acceptor + H2 in the intracellular. hydrogen:(acceptor) oxidoreductase (EC 1.12.1.2, 1.12.2.1, 1.12.99.6), no gene assigned.
- H(+) + NADH(2-) + an oxidized electron acceptor ⇌ AH2 + NAD(+) in the intracellular. NADH:acceptor oxidoreductase (EC 1.6.99.3, 1.6.99.5), encoded by MetaCyc_GHCM_1209_MONOMER or MetaCyc_GHCM_1210_MONOMER or MetaCyc_GHCM_1211_MONOMER or MetaCyc_GHCM_1212_MONOMER or MetaCyc_GHCM_1213_MONOMER or MetaCyc_GHCM_1214_MONOMER or MetaCyc_GHCM_1215_MONOMER or MetaCyc_GHCM_1216_MONOMER or MetaCyc_GHCM_1217_MONOMER or MetaCyc_GHCM_1218_MONOMER or MetaCyc_GHCM_1219_MONOMER or MetaCyc_GHCM_1220_MONOMER or MetaCyc_GHCM_1221_MONOMER or MetaCyc_GHCM_1222_MONOMER or MetaCyc_GHCM_1169_MONOMER.
- H2O + carbon monoxide + an oxidized electron acceptor ⇌ CO(2) + AH2 in the intracellular. MNXR58298_i (EC 1.2.99.2), encoded by MetaCyc_GHCM_1055_MONOMER or MetaCyc_GHCM_1056_MONOMER or MetaCyc_GHCM_1057_MONOMER or MetaCyc_GHCM_1058_MONOMER or MetaCyc_GHCM_1059_MONOMER.
- H(+) + 2-acetyllactate + an oxidized electron acceptor ⇌ CO(2) + butane-2,3-dione + AH2 in the intracellular. MNXR63289_i, no gene assigned.
- 2 H(+) + 2-iminoacetate + 5'-deoxyadenosine + L-methionine zwitterion + 4-methylphenol + an oxidized electron acceptor ⇌ S-adenosyl-L-methionine + AH2 + L-tyrosine zwitterion in the intracellular. MNXR57578_i (EC 4.1.99.19), no gene assigned.
- AH2 + benzoylsuccinyl-CoA ⇌ 2-carboxymethyl-3-hydroxyphenylpropionyl-CoA + an oxidized electron acceptor in the intracellular. MNXR63676_i, encoded by MetaCyc_GHCM_1927_MONOMER or MetaCyc_GHCM_2383_MONOMER.
- H(+) + S-adenosyl-L-homocysteine + ubiquinol-9 ⇌ S-adenosyl-L-methionine + 3-demethylubiquinol-9 in the intracellular. MNXR35271_i (EC 2.1.1.64), encoded by MetaCyc_GHCM_2625_MONOMER.
- H(+) + ubiquinol-7 + S-adenosyl-L-homocysteine ⇌ S-adenosyl-L-methionine + 3-demethylubiquinol-7 in the intracellular. MNXR23718_i (EC 2.1.1.64), encoded by MetaCyc_GHCM_2625_MONOMER.
- H(+) + an ubiquinol + S-adenosyl-L-homocysteine ⇌ S-adenosyl-L-methionine + a demethylated ubiquinol in the intracellular. MNXR21696_i (EC 2.1.1.64), encoded by MetaCyc_GHCM_2625_MONOMER.
- H(+) + S-adenosyl-L-homocysteine + ubiquinol-8 ⇌ S-adenosyl-L-methionine + 3-demethylubiquinol-8 in the intracellular. MNXR1632_i (EC 2.1.1.64), no gene assigned.
- H(+) + S-adenosyl-L-homocysteine + ubiquinol-6 ⇌ S-adenosyl-L-methionine + 3-demethylubiquinol-6 in the intracellular. MNXR13760_i (EC 2.1.1.64), encoded by MetaCyc_GHCM_2625_MONOMER.
- H(+) + S-adenosyl-L-homocysteine + ubiquinol-10 ⇌ S-adenosyl-L-methionine + 3-demethylubiquinol-10 in the intracellular. MNXR23725_i (EC 2.1.1.64), no gene assigned.
- H(+) + DNA-6-Methyl-Amino-Purines + S-adenosyl-L-homocysteine ⇌ DNA-Adenines + S-adenosyl-L-methionine in the intracellular. R02961 (EC 2.1.1.72), encoded by MetaCyc_GHCM_2614_MONOMER or MetaCyc_GHCM_2701_MONOMER or MetaCyc_GHCM_3149_MONOMER.
- S-adenosyl-L-methionine + peptidyl-glutamate ⇌ a protein-L-glutamate--O5-methyl-ester + S-adenosyl-L-homocysteine in the intracellular. MNXR61903_i (EC 2.1.1.80), encoded by MetaCyc_GHCM_2109_MONOMER or MetaCyc_GHCM_3853_MONOMER or MetaCyc_GHCM_329_MONOMER or MetaCyc_GHCM_1734_MONOMER.
- methanol + peptidyl-glutamate ⇌ a protein-L-glutamate--O5-methyl-ester + H2O in the intracellular. MNXR62022_i (EC 3.1.1.61), encoded by MetaCyc_GHCM_331_MONOMER or MetaCyc_GHCM_1735_MONOMER or MetaCyc_GHCM_2105_MONOMER.
- precorrin-7: C44H52N4O14 + S-adenosyl-L-methionine ⇌ precorrin-8X(7-) + S-adenosyl-L-homocysteine + 2 H(+) in the intracellular. RXN-13826, no gene assigned.
- precorrin-6B + S-adenosyl-L-methionine ⇌ precorrin-7: C44H52N4O14 + S-adenosyl-L-homocysteine + CO(2) + 3 H(+) in the intracellular. RXN-13824, no gene assigned.
- S-adenosyl-L-homocysteine + precorrin-2(7-) ⇌ S-adenosyl-L-methionine + precorrin-1(8-) in the intracellular. MNXR6043_i (EC 2.1.1.107), encoded by MetaCyc_GHCM_2155_MONOMER.
- H(+) + S-adenosyl-L-homocysteine + precorrin-1(8-) ⇌ S-adenosyl-L-methionine + uroporphyrinogen III(8-) in the intracellular. S-adenosyl-L-methionine:uroporphyrinogen-III C-methyltransferase (EC 2.1.1.107), encoded by MetaCyc_GHCM_2155_MONOMER.
- 2 H(+) + precorrin-4(8-) + S-adenosyl-L-homocysteine ⇌ S-adenosyl-L-methionine + precorrin-3B in the intracellular. MNXR36765_i (EC 2.1.1.131), no gene assigned.
- H2O + NAD(+) + precorrin-3B ⇌ H(+) + NADH(2-) + precorrin-3A(7-) + dioxygen in the intracellular. MNXR37261_i (EC 1.14.13.83), no gene assigned.
- NADH(2-) + 3-ammonio-2-oxopropyl phosphate(1-) + CO(2) ⇌ 4-(phosphonooxy)-L-threonine + NAD(+) in the intracellular. 4-(phosphonooxy)threonine:NAD oxidoreductase (EC 1.1.1.262), encoded by MetaCyc_GHCM_1543_MONOMER.
- phytenal: C20H38O + NAD(+) + H2O ⇌ phytenate: C20H37O2 + NADH(2-) + 2 H(+) in the intracellular. RXN66-479, encoded by MetaCyc_GHCM_3742_MONOMER.
- H2O + fatty aldehyde + NAD(+) ⇌ 2 H(+) + NADH(2-) + a 2,3,4-saturated fatty acid in the intracellular. MNXR64144_i (EC 1.2.1.-), encoded by MetaCyc_GHCM_3742_MONOMER.
- diphosphate(3-) + AMP + a 2,3,4-saturated fatty acyl CoA ⇌ CoA + ATP + a 2,3,4-saturated fatty acid in the intracellular. MNXR61858_i (EC 6.2.1.3), encoded by MetaCyc_GHCM_732_MONOMER or MetaCyc_GHCM_2500_MONOMER or MetaCyc_GHCM_3262_MONOMER or MetaCyc_GHCM_3503_MONOMER or MetaCyc_GHCM_2304_MONOMER or MetaCyc_GHCM_2940_MONOMER or MetaCyc_GHCM_3497_MONOMER or MetaCyc_GHCM_3511_MONOMER or MetaCyc_GHCM_3648_MONOMER.
- H(+) + NADH(2-) + a trans-octadec-2-enoyl-[acp] ⇌ a stearoyl-[acp] + NAD(+) in the intracellular. MNXR23934_i (EC 1.3.1.9), encoded by MetaCyc_GHCM_564_MONOMER or MetaCyc_GHCM_637_MONOMER or MetaCyc_GHCM_2623_MONOMER.
- H(+) + NADH(2-) + a trans-2-enoyl-[acyl-carrier protein] ⇌ a 2,3,4-saturated fatty acyl-[acp] + NAD(+) in the intracellular. MNXR20330_i (EC 1.3.1.9), encoded by MetaCyc_GHCM_564_MONOMER or MetaCyc_GHCM_637_MONOMER or MetaCyc_GHCM_2623_MONOMER.
- CO(2) + a 3-oxoacyl-[acp] + holo-[acyl-carrier protein] ⇌ a 2,3,4-saturated fatty acyl-[acp] + a malonyl-[acp] in the intracellular. MNXR36837_i (EC 2.3.1.41), encoded by MetaCyc_GHCM_1308_MONOMER.
- H(+) + a trans-2-enoyl-[acyl-carrier protein] + NADPH ⇌ NADP(+) + a 2,3,4-saturated fatty acyl-[acp] in the intracellular. MNXR20331_i (EC 1.3.1.10), no gene assigned.
- H(+) + a cis,cis-delta11,29-3-oxo-C48:2-[acp] + NADPH ⇌ a cis,cis-delta11,29-3-hydroxy C48:2-[acp] + NADP(+) in the intracellular. MNXR64085_i (EC 1.1.1.100), encoded by MetaCyc_GHCM_1552_MONOMER.
- H(+) + a 3-oxo-cis-Δ7-tetradecenoyl-[acp] + NADPH ⇌ a 3R-hydroxy cis Δ7-tetradecenoyl-[acp] + NADP(+) in the intracellular. MNXR20965_i (EC 1.1.1.100), encoded by MetaCyc_GHCM_1552_MONOMER.
- a 3R-hydroxy cis Δ7-tetradecenoyl-[acp] ⇌ a trans-Δ3-cis-Δ7-tetradecenoyl-[acp] + H2O in the intracellular. MNXR20966_i (EC 4.2.1.59), no gene assigned.
- H(+) + a 3-oxo-cis-vaccenoyl-[acp] + NADPH ⇌ a (R)-3-hydroxy-cis-vaccenoyl-[acp] + NADP(+) in the intracellular. MNXR23892_i (EC 1.1.1.100), no gene assigned.
- a (R)-3-hydroxy-cis-vaccenoyl-[acp] ⇌ a cis-vaccen-2-enoyl-[acp] + H2O in the intracellular. MNXR23893_i (EC 4.2.1.59), no gene assigned.
- H(+) + a cis,cis-delta13,25-3-oxo-C44:2-[acp] + NADPH ⇌ a cis,cis-delta13,25-3-hydroxyC44:2-[acp] + NADP(+) in the intracellular. MNXR64031_i (EC 1.1.1.100), encoded by MetaCyc_GHCM_1552_MONOMER.
- H(+) + a cis-delta19-3-oxo-C38:1-[acp] + NADPH ⇌ a cis-delta19-3-hydroxyC38:1-[acp] + NADP(+) in the intracellular. MNXR64012_i (EC 1.1.1.100), no gene assigned.
- H(+) + a cis-delta21-3-oxo-C40:1-[acp] + NADPH ⇌ a cis-delta21-3-hydroxyC40:1-[acp] + NADP(+) in the intracellular. MNXR64043_i (EC 1.1.1.100), no gene assigned.
- H(+) + a cis-delta11-3-oxo-C30:1-[acp] + NADPH ⇌ a cis-delta11-3-hydroxyC30:1-[acp] + NADP(+) in the intracellular. MNXR64021_i (EC 1.1.1.100), no gene assigned.
- H(+) + a cis-delta9-3-oxo-C28:1-[acp] + NADPH ⇌ a cis-delta9-3-hydroxyC28:1-[acp] + NADP(+) in the intracellular. MNXR64035_i (EC 1.1.1.100), no gene assigned.
- H(+) + trans-Δ2, cis-Δ4-decadienoyl-CoA + NADPH ⇌ NADP(+) + trans-dec-2-enoyl-CoA in the intracellular. MNXR20300_i (EC 1.3.1.34), encoded by MetaCyc_GHCM_1919_MONOMER.
- an oxidized electron-transfer flavoprotein + decanoyl-CoA ⇌ a reduced electron-transfer flavoprotein + trans-dec-2-enoyl-CoA in the intracellular. MNXR63112_i (EC 1.3.8.7), encoded by MetaCyc_GHCM_3_MONOMER or MetaCyc_GHCM_366_MONOMER or MetaCyc_GHCM_521_MONOMER or MetaCyc_GHCM_1002_MONOMER or MetaCyc_GHCM_1330_MONOMER or MetaCyc_GHCM_1613_MONOMER or MetaCyc_GHCM_1926_MONOMER or MetaCyc_GHCM_2120_MONOMER or MetaCyc_GHCM_3074_MONOMER or MetaCyc_GHCM_3510_MONOMER.
- an oxidized electron-transfer flavoprotein + isovaleryl-CoA ⇌ a reduced electron-transfer flavoprotein + 3-methylcrotonyl-CoA in the intracellular. MNXR63858_i (EC 1.3.8.4), encoded by MetaCyc_GHCM_389_MONOMER.
- an oxidized electron-transfer flavoprotein + 2-methylbutanoyl-CoA ⇌ a reduced electron-transfer flavoprotein + 2-methylbut-2-enoyl-CoA in the intracellular. MNXR36760_i (EC 1.3.8.5), no gene assigned.
- an oxidized electron-transfer flavoprotein + glutaryl-CoA(5-) ⇌ a reduced electron-transfer flavoprotein + trans-glutaconyl-CoA in the intracellular. MNXR20413_i (EC 1.3.8.-), encoded by MetaCyc_GHCM_133_MONOMER.
- an oxidized electron-transfer flavoprotein + a medium-chain 2,3,4-saturated fatty acyl CoA ⇌ a reduced electron-transfer flavoprotein + a medium-chain trans-2,3-dehydroacyl-CoA in the intracellular. MNXR62459_i (EC 1.3.8.7), encoded by MetaCyc_GHCM_3_MONOMER or MetaCyc_GHCM_366_MONOMER or MetaCyc_GHCM_521_MONOMER or MetaCyc_GHCM_1002_MONOMER or MetaCyc_GHCM_1330_MONOMER or MetaCyc_GHCM_1613_MONOMER or MetaCyc_GHCM_1926_MONOMER or MetaCyc_GHCM_2120_MONOMER or MetaCyc_GHCM_3074_MONOMER or MetaCyc_GHCM_3510_MONOMER.
- CO(2) + crotonoyl-CoA(4-) + a reduced electron-transfer flavoprotein ⇌ an oxidized electron-transfer flavoprotein + glutaryl-CoA(5-) in the intracellular. MNXR20414_i (EC 1.3.8.6), encoded by MetaCyc_GHCM_133_MONOMER.
- an oxidized electron-transfer flavoprotein + a 2,3,4-saturated fatty acyl CoA ⇌ a reduced electron-transfer flavoprotein + a trans-2-enoyl-CoA in the intracellular. MNXR61857_i (EC 1.3.8.-), encoded by MetaCyc_GHCM_3_MONOMER or MetaCyc_GHCM_366_MONOMER or MetaCyc_GHCM_521_MONOMER or MetaCyc_GHCM_1002_MONOMER or MetaCyc_GHCM_1330_MONOMER or MetaCyc_GHCM_1613_MONOMER or MetaCyc_GHCM_1926_MONOMER or MetaCyc_GHCM_2120_MONOMER or MetaCyc_GHCM_3074_MONOMER or MetaCyc_GHCM_3510_MONOMER.
- a reduced electron-transfer flavoprotein + L-glutamine residue ⇌ an ubiquinol + an oxidized electron-transfer flavoprotein in the intracellular. MNXR61470_i (EC 1.5.5.1), encoded by MetaCyc_GHCM_3158_MONOMER or MetaCyc_GHCM_3672_MONOMER.
- 2 a reduced c-type cytochrome + L-glutamine residue ⇌ an ubiquinol + 2 ferricytochrome c in the intracellular. MNXR61449_i (EC 1.10.2.2), encoded by MetaCyc_GHCM_2423_MONOMER or MetaCyc_GHCM_3398_MONOMER.
- beta-D-glucose + L-glutamine residue ⇌ an ubiquinol + D-glucono-1,5-lactone in the intracellular. MNXR61961_i (EC 1.1.5.2), encoded by MetaCyc_GHCM_18_MONOMER or MetaCyc_GHCM_3862_MONOMER.
- nitrite + H2O + L-glutamine residue ⇌ an ubiquinol + nitrate in the intracellular. MNXR63940_i (EC 1.7.99.4), encoded by MetaCyc_GHCM_445_MONOMER or MetaCyc_GHCM_446_MONOMER or MetaCyc_GHCM_447_MONOMER.
- L-glutamine residue + sn-glycerol 3-phosphate(2-) ⇌ an ubiquinol + glycerone phosphate in the intracellular. MNXR63900_i (EC 1.1.5.3), no gene assigned.
- 4 H(+) + 2 H2O + 2 L-glutamine residue ⇌ 4 H(+) + 2 an ubiquinol + dioxygen in the intracellular. MNXR63906_i (EC 1.10.3.-), encoded by MetaCyc_GHCM_4010_MONOMER or MetaCyc_GHCM_4011_MONOMER.
- 5 H(+) + 2 H2O + 2 L-glutamine residue ⇌ 5 H(+) + 2 an ubiquinol + dioxygen in the intracellular. MNXR62587_i (EC 1.10.3.10, 1.10.3.11), encoded by MetaCyc_GHCM_4010_MONOMER or MetaCyc_GHCM_4011_MONOMER.
- H2O + pyruvate + L-glutamine residue ⇌ CO(2) + an ubiquinol + acetate in the intracellular. MNXR62394_i (EC 1.2.5.1), encoded by MetaCyc_GHCM_1233_MONOMER.
- 5 H(+) + NADH(2-) + L-glutamine residue ⇌ 4 H(+) + an ubiquinol + NAD(+) in the intracellular. MNXR62045_i (EC 1.6.5.3), encoded by MetaCyc_GHCM_1169_MONOMER or MetaCyc_GHCM_3173_MONOMER or MetaCyc_GHCM_909_MONOMER or MetaCyc_GHCM_1066_MONOMER.
- H(+) + NADH(2-) + L-glutamine residue ⇌ an ubiquinol + NAD(+) in the intracellular. MNXR63912_i (EC 1.6.5.3, 1.6.5.9), encoded by MetaCyc_GHCM_1169_MONOMER.
- (S)-dihydroorotate + L-glutamine residue ⇌ an ubiquinol + orotate in the intracellular. MNXR63948_i (EC 1.3.5.2, 1.3.99.11), encoded by MetaCyc_GHCM_2840_MONOMER.
- succinate(2-) + L-glutamine residue ⇌ an ubiquinol + fumarate(2-) in the intracellular. MNXR64189_i (EC 1.3.5.1), encoded by MetaCyc_GHCM_3914_MONOMER or MetaCyc_GHCM_3915_MONOMER.
- L-canavanine + fumarate(2-) ⇌ canavaninosuccinate in the intracellular. MNXR22505_i (EC 4.3.2.1), encoded by MetaCyc_GHCM_4077_MONOMER.
- H(+) + canavaninosuccinate + diphosphate(3-) + AMP ⇌ O-ureidohomoserine + ATP + L-aspartate(1-) in the intracellular. MNXR20784_i (EC 6.3.4.5), encoded by MetaCyc_GHCM_2862_MONOMER.
- H2O + N-acyl-L-aspartic acid ⇌ L-aspartate(1-) + fatty acid anion in the intracellular. N-Acyl-L-aspartate amidohydrolase (EC 3.5.1.15), encoded by MetaCyc_GHCM_1745_MONOMER.
- H(+) + fatty acid anion + phosphate ⇌ acyl monophosphate + H2O in the intracellular. Acyl phosphate phosphohydrolase (EC 3.6.1.7), encoded by MetaCyc_GHCM_399_MONOMER.
- H2O + 3-acylpyruvate ⇌ H(+) + pyruvate + fatty acid anion in the intracellular. 3-Acylpyruvate acylhydrolase (EC 3.7.1.5), encoded by MetaCyc_GHCM_137_MONOMER.
- H2O + fatty aldehyde + NAD(+) ⇌ H(+) + NADH(2-) + fatty acid anion in the intracellular. MNXR63220_i (EC 1.2.1.3), encoded by MetaCyc_GHCM_3742_MONOMER.
- H(+) + NADH(2-) + a trans hex-2-enoyl-[acp] ⇌ a hexanoyl-[acp] + NAD(+) in the intracellular. MNXR23949_i (EC 1.3.1.9), no gene assigned.
- H(+) + a hexanoyl-[acp] + malonyl-CoA ⇌ CoA + CO(2) + a 3-oxo-octanoyl-[acp] in the intracellular. MNXR63793_i (EC 2.3.1.41), encoded by MetaCyc_GHCM_1308_MONOMER.
- CO(2) + a 3-oxo-octanoyl-[acp] + holo-[acyl-carrier protein] ⇌ a malonyl-[acp] + a hexanoyl-[acp] in the intracellular. MNXR37881_i (EC 2.3.1.41), no gene assigned.
- a cis,cis-delta11,29-C48:2-[acp] + a malonyl-[acp] ⇌ a cis,cis-delta13,31-3-oxo-C50:2-[acp] + CO(2) + holo-[acyl-carrier protein] in the intracellular. MNXR64010_i (EC 2.3.1.179), encoded by MetaCyc_GHCM_1550_MONOMER.
- a cis,cis-delta7,19-C38:2-[acp] + a malonyl-[acp] ⇌ a cis,cis-delta9,21-3-oxo-C40:2-[acp] + CO(2) + holo-[acyl-carrier protein] in the intracellular. MNXR64023_i (EC 2.3.1.179), encoded by MetaCyc_GHCM_1550_MONOMER.
- a cis,cis-delta17,35-C54:2-[acp] + a malonyl-[acp] ⇌ a cis,cis-delta19,37-3-oxo-C56:2-[acp] + CO(2) + holo-[acyl-carrier protein] in the intracellular. MNXR64055_i (EC 2.3.1.179), encoded by MetaCyc_GHCM_1550_MONOMER.
- a cis,cis-delta17,29-C48:2-[acp] + a malonyl-[acp] ⇌ a cis,cis-delta19,31-3-oxo-C50:2-[acp] + CO(2) + holo-[acyl-carrier protein] in the intracellular. MNXR64087_i (EC 2.3.1.179), encoded by MetaCyc_GHCM_1550_MONOMER.
- a cis,cis-delta13,25-C44:2-[acp] + a malonyl-[acp] ⇌ a cis,cis-delta15,27-3-oxo-C46:2-[acp] + CO(2) + holo-[acyl-carrier protein] in the intracellular. MNXR64060_i (EC 2.3.1.179), encoded by MetaCyc_GHCM_1550_MONOMER.
- a cis,cis-delta11,23-C42:2-[acp] + a malonyl-[acp] ⇌ a cis,cis-delta13,25-3-oxo-C44:2-[acp] + CO(2) + holo-[acyl-carrier protein] in the intracellular. MNXR64046_i (EC 2.3.1.179), encoded by MetaCyc_GHCM_1550_MONOMER.
- a cis,cis-delta3,15-C34:2-[acp] + a malonyl-[acp] ⇌ a cis,cis-delta5,17-3-oxo-C36:2-[acp] + CO(2) + holo-[acyl-carrier protein] in the intracellular. MNXR64030_i (EC 2.3.1.179), encoded by MetaCyc_GHCM_1550_MONOMER.
- a cis,cis-delta15,33-C52:2-[acp] + a malonyl-[acp] ⇌ a cis,cis-delta17,35-3-oxo-C54:2-[acp] + CO(2) + holo-[acyl-carrier protein] in the intracellular. MNXR64090_i (EC 2.3.1.179), encoded by MetaCyc_GHCM_1550_MONOMER.
- a cis,cis-delta3,21-C40:2-[acp] + a malonyl-[acp] ⇌ a cis,cis-delta5,23-3-oxo-C42:2-[acp] + CO(2) + holo-[acyl-carrier protein] in the intracellular. MNXR64081_i (EC 2.3.1.179), encoded by MetaCyc_GHCM_1550_MONOMER.
- a cis,cis-delta11,23-3-oxo-C42:2-[acp] + CO(2) + holo-[acyl-carrier protein] ⇌ a cis,cis-delta9,21-C40:2-[acp] + a malonyl-[acp] in the intracellular. MNXR64070_i (EC 2.3.1.179), encoded by MetaCyc_GHCM_1550_MONOMER.
- a cis,cis-delta13,31-C50:2-[acp] + a malonyl-[acp] ⇌ a cis,cis-delta15,33-3-oxo-C52:2-[acp] + CO(2) + holo-[acyl-carrier protein] in the intracellular. MNXR64016_i (EC 2.3.1.179), encoded by MetaCyc_GHCM_1550_MONOMER.
- a 1,2-diacylglycerol-3-phosphate + holo-[acyl-carrier protein] ⇌ 1-acyl-sn-glycerol 3-phosphate + acyl-[acyl-carrier protein] in the intracellular. acyl-ACP:1-acyl-sn-glycerol-3-phosphate 2-O-acyltransferase (EC 2.3.1.51), no gene assigned.
- sn-glycerol 3-phosphate(2-) + acyl-[acyl-carrier protein] ⇌ 1-acyl-sn-glycerol 3-phosphate + holo-[acyl-carrier protein] in the intracellular. acyl-ACP:sn-glycerol-3-phosphate 1-O-acyltransferase (EC 2.3.1.15), encoded by MetaCyc_GHCM_1309_MONOMER.
- a cis-delta15-C34:1-[acp] + a malonyl-[acp] ⇌ a cis-delta17-3-oxo-C36:1-[acp] + CO(2) + holo-[acyl-carrier protein] in the intracellular. MNXR64084_i (EC 2.3.1.41), encoded by MetaCyc_GHCM_1308_MONOMER.
- a 3-oxo-cis-Δ7-tetradecenoyl-[acp] + CO(2) + holo-[acyl-carrier protein] ⇌ a cis-Δ5-dodecenoyl-[acp] + a malonyl-[acp] in the intracellular. MNXR37315_i (EC 2.3.1.41), encoded by MetaCyc_GHCM_1308_MONOMER.
- H(+) + a trans-Δ3-cis-Δ5-dodecenoyl-[acp] + NADPH ⇌ a cis-Δ5-dodecenoyl-[acp] + NADP(+) in the intracellular. MNXR24132_i (EC 1.3.1.10), no gene assigned.
- H(+) + NADP(+) + a trans-3-enoyl-CoA ⇌ a 2-trans-4-cis-dienoyl-CoA + NADPH in the intracellular. MNXR22954_i (EC 1.3.1.34), encoded by MetaCyc_GHCM_1919_MONOMER.
- NADPH + a trans-2,trans-4-dienoyl-CoA ⇌ NADP(+) + a trans-3-enoyl-CoA in the intracellular. MNXR22202_i (EC 1.3.1.34), encoded by MetaCyc_GHCM_1919_MONOMER.
- H(+) + NADPH + a trans-2,trans-4-dienoyl-CoA ⇌ a trans-2-enoyl-CoA + NADP(+) in the intracellular. MNXR22990_i (EC 1.3.1.34), encoded by MetaCyc_GHCM_1919_MONOMER.
- a cis-3-enoyl-CoA ⇌ a trans-2-enoyl-CoA in the intracellular. MNXR20332_i (EC 5.3.3.8), encoded by MetaCyc_GHCM_1723_MONOMER.
- H2O + a trans-2-enoyl-CoA ⇌ a (3R)-3-hydroxyacyl-CoA in the intracellular. MNXR22911_i (EC 4.2.1.119), encoded by MetaCyc_GHCM_373_MONOMER or MetaCyc_GHCM_627_MONOMER or MetaCyc_GHCM_955_MONOMER or MetaCyc_GHCM_1298_MONOMER or MetaCyc_GHCM_1329_MONOMER or MetaCyc_GHCM_1444_MONOMER or MetaCyc_GHCM_3508_MONOMER or MetaCyc_GHCM_3531_MONOMER.
- a (3R)-3-hydroxyacyl-CoA ⇌ a (3S)-3-hydroxyacyl-CoA in the intracellular. MNXR20609_i (EC 5.1.2.3), encoded by MetaCyc_GHCM_1723_MONOMER.
- H2O + a trans-2-enoyl-CoA ⇌ a (3S)-3-hydroxyacyl-CoA in the intracellular. MNXR20333_i (EC 4.2.1.17, 4.2.1.74), encoded by MetaCyc_GHCM_373_MONOMER or MetaCyc_GHCM_627_MONOMER or MetaCyc_GHCM_955_MONOMER or MetaCyc_GHCM_1298_MONOMER or MetaCyc_GHCM_1329_MONOMER or MetaCyc_GHCM_1444_MONOMER or MetaCyc_GHCM_3508_MONOMER or MetaCyc_GHCM_3531_MONOMER or MetaCyc_GHCM_2670_MONOMER or MetaCyc_GHCM_3030_MONOMER or MetaCyc_GHCM_3498_MONOMER.
- H(+) + NADH(2-) + 3-oxo-fatty acyl-CoA(4-) ⇌ a (3S)-3-hydroxyacyl-CoA + NAD(+) in the intracellular. MNXR61444_i (EC 1.1.1.211, 1.1.1.35), encoded by MetaCyc_GHCM_1927_MONOMER or MetaCyc_GHCM_2383_MONOMER or MetaCyc_GHCM_534_MONOMER or MetaCyc_GHCM_1723_MONOMER.
- H(+) + NADH(2-) + 2-methylacetoacetyl-CoA(4-) ⇌ 2-methyl-3-hydroxybutyryl-CoA + NAD(+) in the intracellular. MNXR61443_i (EC 1.1.1.178), encoded by MetaCyc_GHCM_2383_MONOMER.
- H2O + 2-methylbut-2-enoyl-CoA ⇌ 2-methyl-3-hydroxybutyryl-CoA in the intracellular. MNXR64201_i (EC 4.2.1.17), encoded by MetaCyc_GHCM_373_MONOMER or MetaCyc_GHCM_627_MONOMER or MetaCyc_GHCM_955_MONOMER or MetaCyc_GHCM_1298_MONOMER or MetaCyc_GHCM_1329_MONOMER or MetaCyc_GHCM_1444_MONOMER or MetaCyc_GHCM_3508_MONOMER or MetaCyc_GHCM_3531_MONOMER or MetaCyc_GHCM_2670_MONOMER or MetaCyc_GHCM_3030_MONOMER or MetaCyc_GHCM_3498_MONOMER.
- H(+) + NADH(2-) + a trans dodec-2-enoyl-[acp] ⇌ a dodecanoyl-[acp] + NAD(+) in the intracellular. MNXR23952_i (EC 1.3.1.9), no gene assigned.
- CO(2) + a 3-oxo-myristoyl-[acp] + holo-[acyl-carrier protein] ⇌ a dodecanoyl-[acp] + a malonyl-[acp] in the intracellular. MNXR37884_i (EC 2.3.1.41), no gene assigned.
- a cis-delta17-C36:1-[acp] + a malonyl-[acp] ⇌ a cis-delta19-3-oxo-C38:1-[acp] + CO(2) + holo-[acyl-carrier protein] in the intracellular. MNXR64009_i (EC 2.3.1.41), encoded by MetaCyc_GHCM_1308_MONOMER.
- a cis-delta11-3-oxo-C30:1-[acp] + CO(2) + holo-[acyl-carrier protein] ⇌ a cis-delta9-C28:1-[acp] + a malonyl-[acp] in the intracellular. MNXR64020_i (EC 2.3.1.41), encoded by MetaCyc_GHCM_1308_MONOMER.
- a cis-delta5-C24:1-[acp] + a malonyl-[acp] ⇌ a cis-delta7-3-oxo-C26:1-[acp] + CO(2) + holo-[acyl-carrier protein] in the intracellular. MNXR64045_i (EC 2.3.1.41), encoded by MetaCyc_GHCM_1308_MONOMER.
- CO(2) + a 3-oxo-palmitoyl-[acp] + holo-[acyl-carrier protein] ⇌ a myristoyl-[acp] + a malonyl-[acp] in the intracellular. MNXR37885_i (EC 2.3.1.41), encoded by MetaCyc_GHCM_1308_MONOMER.
- a cis-delta11-C30:1-[acp] + a malonyl-[acp] ⇌ a cis-delta13-3-oxo-C32:1-[acp] + CO(2) + holo-[acyl-carrier protein] in the intracellular. MNXR64034_i (EC 2.3.1.41), encoded by MetaCyc_GHCM_1308_MONOMER.
- a cis-delta13-C32:1-[acp] + a malonyl-[acp] ⇌ a cis-delta15-3-oxo-C34:1-[acp] + CO(2) + holo-[acyl-carrier protein] in the intracellular. MNXR64047_i (EC 2.3.1.41), encoded by MetaCyc_GHCM_1308_MONOMER.
- a cis-docos-3-enoyl-[acp] + a malonyl-[acp] ⇌ a cis-delta5-3-oxo-C24:1-[acp] + CO(2) + holo-[acyl-carrier protein] in the intracellular. MNXR64038_i (EC 2.3.1.41), encoded by MetaCyc_GHCM_1308_MONOMER.
- CO(2) + a 3-oxo-decanoyl-[acp] + holo-[acyl-carrier protein] ⇌ an octanoyl-[acp] + a malonyl-[acp] in the intracellular. MNXR37882_i (EC 2.3.1.41), no gene assigned.
- H(+) + NADH(2-) + a trans oct-2-enoyl-[acp] ⇌ an octanoyl-[acp] + NAD(+) in the intracellular. MNXR23950_i (EC 1.3.1.9), no gene assigned.